Pseudomonas_mandelii (AuReMe/HoloInteract): inosine 5'-phosphate degradation
Organism: Pseudomonas mandelii
4 reactions and 7 genes.

1. IMP dehydrogenase
   IMP + H2O + NAD+ <=> XMP + NADH + H+  (cytosol)
   Genes: K3369_RS25600

2. GMP/IMP nucleotidase
   XMP + H2O => xanthosine + phosphate  (cytosol)
   Genes: (K3369_RS09640) or (K3369_RS02230)

3. pyrimidine/purine nucleoside phosphorylase
   xanthosine + phosphate <=> xanthine + α-D-ribose-1-phosphate  (cytosol)
   Genes: K3369_RS09905

4. xanthine dehydrogenase small subunit
   xanthine + NAD+ + H2O <=> urate + NADH + H+  (cytosol)
   Genes: (K3369_RS21715) or (K3369_RS21720) or (K3369_RS21725)

Genes: K3369_RS25600, K3369_RS21715, K3369_RS21720, K3369_RS21725, K3369_RS09905, K3369_RS09640, K3369_RS02230